One subsystem of AGORA2 Escherichia coli MP021017 6, a genome-scale metabolic model of Escherichia coli MP021017 6, version 2.01: 29 reactions and 32 genes.

1. 4-amino-4-deoxychorismate synthase, EC 2.6.1.85
   chorismate + L-glutamine -> 4-amino-4-deoxychorismate + L-glutamate  (cytosol)
   Genes: 1116062.3.2098_22.peg or 1116062.3.3827_21.peg

2. 4-aminobenzoate synthase, EC 4.1.3.38
   4-amino-4-deoxychorismate -> 4-Aminobenzoate + H+ + Pyruvate  (cytosol)
   Genes: 1116062.3.1205.peg

3. dihydropteroate synthase, EC 2.5.1.15
   2-Amino-4-hydroxy-6-hydroxymethyl-7,8-dihydropteridine + 4-Aminobenzoate -> Dihydropteroate + H2O  (cytosol)
   Genes: (ECMP0210176_RS18310 or WP_001467652.1) or WP_001686277.1

4. dihydrofolate synthase, EC 6.3.2.12
   ATP + Dihydropteroate + L-glutamate -> ADP + 7,8-Dihydrofolate + H+ + phosphate  (cytosol)
   Genes: 1116062.3.2654_11_19.peg

5. dihydrofolate reductase, EC 1.5.1.3
   7,8-Dihydrofolate + NADP+ <-> Folate + NADPH  (cytosol)
   Genes: ECMP0210176_RS09210 or (WP_000624375.1 or ECMP0210176_RS00755)

6. Dihydrofolate Reductase, EC 1.5.1.3
   7,8-Dihydrofolate + H+ + NADPH <-> NADP+ + 5,6,7,8-Tetrahydrofolate  (cytosol)
   Genes: 1116062.3.148_12.peg

7. 5-Formyltetrahydrofolate:L-glutamate N-formiminotransferase
   5-formyltetrahydrofolate(2-) + L-glutamate <-> H+ + N-Formyl-L-glutamate + 5,6,7,8-Tetrahydrofolate  (cytosol)
   Genes: WP_001402578.1 or ECMP0210176_RS18840

8. TetrahydrofolateL-glutamate gamma-ligase (ADP-forming), EC 6.3.2.17
   ATP + L-glutamate + 5,6,7,8-Tetrahydrofolate -> ADP + H+ + phosphate + Tetrahydrofolyl-[Glu](2)  (cytosol)
   Genes: 1116062.3.2654_11_19.peg

9. Glutamate formiminotransferase (EC 2.1.2.5) @ Glutamate formyltransferase
   5-Formiminotetrahydrofolate + L-glutamate <-> N-Formimidoyl-L-glutamate + H+ + 5,6,7,8-Tetrahydrofolate  (cytosol)
   Genes: ECMP0210176_RS18840 or WP_001402578.1

10. Glycine Cleavage System, EC 2.1.2.10
   Glycine + NAD+ + 5,6,7,8-Tetrahydrofolate -> CO2 + 5,10-Methylenetetrahydrofolate + NADH + Ammonium  (cytosol)
   Genes: ECMP0210176_RS14170 or WP_001028614.1

11. methylenetetrahydrofolate reductase NADPH2, EC 1.5.1.20
   5-Methyltetrahydrofolate + NADP+ <-> 2 H+ + 5,10-Methylenetetrahydrofolate + NADPH  (cytosol)
   Genes: ECMP0210176_RS22550 or WP_000007523.1

12. Methylenetetrahydrofolate Dehydrogenase (NADP), EC 1.5.1.5
   5,10-Methylenetetrahydrofolate + NADP+ <-> 5,10-Methenyltetrahydrofolate + NADPH  (cytosol)
   Genes: ECMP0210176_RS02840 and ECMP0210176_RS02840

13. aminomethyltransferase
   5-formyltetrahydrofolate(2-) + H+ <-> H2O + 5,10-Methenyltetrahydrofolate  (cytosol)
   Genes: WP_001028614.1 or ECMP0210176_RS14170

14. Methenyltetrahydrofolate Cyclohydrolase, EC 3.5.4.9
   H2O + 5,10-Methenyltetrahydrofolate <-> 10-Formyltetrahydrofolate + H+  (cytosol)
   Genes: ECMP0210176_RS02840 and ECMP0210176_RS02840

15. Folylpolyglutamate Synthetase (10Fthf), EC 6.3.2.17
   10-Formyltetrahydrofolate + ATP + 4 L-glutamate -> 10-formyltetrahydrofolate-[Glu](5) + ADP + 3 H2O + H+ + phosphate  (cytosol)
   Genes: ECMP0210176_RS13380 and ECMP0210176_RS13380

16. formyltetrahydrofolate deformylase, EC 3.5.1.10
   10-Formyltetrahydrofolate + H2O -> Formate + H+ + 5,6,7,8-Tetrahydrofolate  (cytosol)
   Genes: ECMP0210176_RS06730 or WP_000555849.1

17. rxn03005
   N2-Formyl-N1-(5-phospho-D-ribosyl)glycinamide + 2 H+ + 5,6,7,8-Tetrahydrofolate <-> N1-(5-Phospho-D-ribosyl)glycinamide + H2O + 5,10-Methenyltetrahydrofolate  (cytosol)
   Genes: WP_001028614.1 or ECMP0210176_RS14170

18. dihydropteroate synthase, EC 2.5.1.15
   2-Amino-4-hydroxy-6-hydroxymethyl-7,8-dihydropteridine diphosphate + 4-Aminobenzoate -> Dihydropteroate + Diphosphate  (cytosol)
   Genes: 1116062.3.3651.peg

19. alkaline phosphatase (Dihydroneopterin), EC 3.1.3.1
   7,8-dihydroneopterin 3-triphosphate(4-) + 3 H2O -> Dihydroneopterin + 2 H+ + 3 phosphate  (cytosol)
   Genes: WP_001408452.1 or ECMP0210176_RS02130

20. dihydroneopterin aldolase, EC 4.1.2.25
   Dihydroneopterin -> 2-Amino-4-hydroxy-6-hydroxymethyl-7,8-dihydropteridine + glycolaldehyde  (cytosol)
   Genes: 1116062.3.3516_7.peg

21. 2-amino-4-hydroxy-6-hydroxymethyldihydropteridine diphosphokinase, EC 2.7.6.3
   2-Amino-4-hydroxy-6-hydroxymethyl-7,8-dihydropteridine + ATP -> 2-Amino-4-hydroxy-6-hydroxymethyl-7,8-dihydropteridine diphosphate + AMP + H+  (cytosol)
   Genes: 1116062.3.247.peg

22. Meso-diaminopimelate D-dehydrogenase, EC 1.4.1.16
   meso-2,6-Diaminoheptanedioate + H2O + NADP+ <-> H+ + L-2-Amino-6-oxopimelate + NADPH + Ammonium  (cytosol)
   Genes: 1116062.3.3222.peg

23. Dihydroneopterin triphosphate pyrophosphatase, EC 3.6.1.-
   7,8-dihydroneopterin 3-triphosphate(4-) + H2O -> Dihydroneopterin monophosphate + H+ + Diphosphate  (cytosol)

24. Dihydroneopterin monophosphate dephosphorylase, EC 3.6.1.-
   Dihydroneopterin monophosphate + H2O -> Dihydroneopterin + phosphate  (cytosol)

25. 5-Formethyltetrahydrofolate Cyclo-Ligase, EC 6.3.3.2
   5-formyltetrahydrofolate(2-) + ATP -> ADP + 5,10-Methenyltetrahydrofolate + phosphate  (cytosol)
   Genes: ECMP0210176_RS16660 or WP_001411107.1

26. GTP 7, 8-8, 9-Dihydrolase, EC 3.5.4.16
   GTP + H2O -> Formamidopyrimidine nucleoside triphosphate  (cytosol)
   Genes: ECMP0210176_RS12545 or (WP_001411747.1 or ECMP0210176_RS21075)

27. Formamidopyrimidine Nucleoside Triphosphate 7, 8-8, 9-Dihydrolase, EC 3.5.4.16
   Formamidopyrimidine nucleoside triphosphate + H2O -> 2,5-Diaminopyrimidine nucleoside triphosphate + Formate + H+  (cytosol)
   Genes: ECMP0210176_RS12545 or (WP_001411747.1 or ECMP0210176_RS21075)

28. GTP 7, 8-8, 9-Dihydrolase, EC 3.5.4.16
   2,5-Diaminopyrimidine nucleoside triphosphate -> 2,5-Diamino-6-(5-triphosphoryl-3,4-trihydroxy-2-oxopentyl)- amino-4-oxopyrimidine  (cytosol)
   Genes: ECMP0210176_RS12545 or (WP_001411747.1 or ECMP0210176_RS21075)

29. 2-Amino-4-Hydroxy-6- (Erythro-1, 2, 3-Trihydroxypropyl) Dihydropteridine Triphosphate 7, 8-8, 9-Dihydrolase, EC 3.5.4.16
   7,8-dihydroneopterin 3-triphosphate(4-) + H2O -> 2,5-Diamino-6-(5-triphosphoryl-3,4-trihydroxy-2-oxopentyl)- amino-4-oxopyrimidine  (cytosol)
   Genes: ECMP0210176_RS12545 or (ECMP0210176_RS21075 or WP_001411747.1)

Genes: WP_001402578.1, ECMP0210176_RS18840, 1116062.3.1205.peg, 1116062.3.2098_22.peg, 1116062.3.3827_21.peg, WP_001408452.1, ECMP0210176_RS02130, 1116062.3.3222.peg, ECMP0210176_RS09210, WP_000624375.1, ECMP0210176_RS00755, 1116062.3.148_12.peg, 1116062.3.2654_11_19.peg, 1116062.3.3516_7.peg, ECMP0210176_RS18310, WP_001467652.1, WP_001686277.1, 1116062.3.3651.peg, WP_001028614.1, ECMP0210176_RS14170, ECMP0210176_RS13380, ECMP0210176_RS16660, WP_001411107.1, ECMP0210176_RS06730, WP_000555849.1, 1116062.3.247.peg, ECMP0210176_RS22550, WP_000007523.1, ECMP0210176_RS02840, ECMP0210176_RS12545, WP_001411747.1, ECMP0210176_RS21075

Subsystem: Folate metabolism